Biosynthesis of ansamycins in Desulfotomaculum reducens (strain MI-1)
Subsystem of Path2Models BMID000000140929, a genome-scale metabolic model of Desulfotomaculum reducens (strain MI-1). It holds 1 reaction and 2 genes.
The model assigns no subsystems; reactions are grouped by the KEGG pathway of their KEGG reaction, so a group may be only a fragment of its pathway. Arrows are two-way because the pipeline did not curate directions.

1. sedoheptulose-7-phosphate:D-glyceraldehyde-3-phosphate glycolaldehydetransferase (MNXR60191_i), EC 2.2.1.-, 2.2.1.1
   sedoheptulose 7-phosphate(2-) + 1-deoxy-1-imino-D-erythrose 4-phosphate <=> 3-amino-3-deoxy-D-fructose 6-phosphate + D-ribose 5-phosphate  (intracellular)
   Genes: Dred_3074 or Dred_3075

Genes: Dred_3074, Dred_3075